One subsystem of 1496.3138.PATRIC.KEGGprot.bhi (csbl/cdifficile_diet_interactions), a genome-scale metabolic model of an organism or community that the file does not name: 15 reactions and 10 genes.
The model file names no subsystems; reactions are grouped by the subsystem or pathway that their identifiers have in BiGG, VMH, KEGG or MetaCyc, so a group may be only a fragment of its pathway.
Identifiers like ttr:Tter_0694 are KEGG genes, often of other species, which seem to stand in for this genome's matching genes.

1. 5-Formyltetrahydrofolate:L-glutamate N-formiminotransferase, EC 2.1.2.5
   5-Formyltetrahydrofolate + L-Glutamate → N-Formyl-L-glutamate + H+ + Tetrahydrofolate  (cytosol)
   Genes: ttr:Tter_0694

2. 5,6,7,8-Tetrahydrofolate:Nadp+ Oxidoreductase, EC 1.5.1.3
   Folate + 2 NADPH + 2 H+ ⇌ 2 NADP + Tetrahydrofolate  (cytosol)
   Genes: magq:MGMAQ_1565 or dat:HRM2_08780

3. 5,6,7,8-tetrahydrofolate:NADP+ oxidoreductase, EC 1.5.1.3
   NADP + Tetrahydrofolate ⇌ NADPH + H+ + Dihydrofolate  (cytosol)
   Genes: magq:MGMAQ_1565 or dat:HRM2_08780

4. Dihydrofolate:NAD+ oxidoreductase, EC 1.5.1.3
   NAD + Dihydrofolate ⇌ NADH + H+ + Folate  (cytosol)
   Genes: magq:MGMAQ_1565 or dat:HRM2_08780

5. 5,6,7,8-Tetrahydrofolate:NAD+ oxidoreductase, EC 1.5.1.3
   2 NAD + Tetrahydrofolate ⇌ 2 NADH + 2 H+ + Folate  (cytosol)
   Genes: magq:MGMAQ_1565 or dat:HRM2_08780

6. Dihydrofolate:NADP+ oxidoreductase, EC 1.5.1.3
   NADP + Dihydrofolate ⇌ NADPH + H+ + Folate  (cytosol)
   Genes: magq:MGMAQ_1565 or dat:HRM2_08780

7. 5,6,7,8-Tetrahydrofolate:NAD+ oxidoreductase, EC 1.5.1.3
   NADH + H+ + Dihydrofolate ⇌ NAD + Tetrahydrofolate  (cytosol)
   Genes: magq:MGMAQ_1565 or dat:HRM2_08780

8. Formate--Tetrahydrofolate Ligase, EC 6.3.4.3
   ATP + Formate + Tetrahydrofolate ⇌ ADP + Phosphate + 10-Formyltetrahydrofolate  (cytosol)
   Genes: cdf:CD630_07180

9. Methenyltetrahydrofolate Cyclohydrolase, EC 3.5.4.9
   H+ + 10-Formyltetrahydrofolate ⇌ H2O + 5-10-Methenyltetrahydrofolate  (cytosol)
   Genes: pdc:CDIF630_00836

10. 5-Formiminotetrahydrofolate ammonia-lyase (cyclizing), EC 4.3.1.4
   5-Formiminotetrahydrofolate + 2 H+ ⇌ 5-10-Methenyltetrahydrofolate + NH3  (cytosol)
   Genes: ttr:Tter_0694

11. Methylenetetrahydrofolate Dehydrogenase (Nadp+), EC 1.5.1.5
   NADPH + 5-10-Methenyltetrahydrofolate ⇌ NADP + 5-10-Methylenetetrahydrofolate  (cytosol)
   Genes: pdc:CDIF630_00836

12. 5-Methyltetrahydrofolate:Nad+ Oxidoreductase, EC 1.5.1.20
   NADH + H+ + 5-10-Methylenetetrahydrofolate ⇌ 5-Methyltetrahydrofolate + NAD  (cytosol)
   Genes: gpa:GPA_07170 or pdc:CDIF630_00838 or tid:Thein_1161

13. 5,10-methylenetetrahydrofolate reductase (FADH)-(NADP), EC 1.5.1.20
   NADPH + H+ + 5-10-Methylenetetrahydrofolate ⇌ NADP + 5-Methyltetrahydrofolate  (cytosol)
   Genes: gpa:GPA_07170 or pdc:CDIF630_00838 or tid:Thein_1161

14. RXN-6321, EC 2.1.2.10
   H+ + 5-Formyltetrahydrofolate → H2O + 5-10-Methenyltetrahydrofolate  (cytosol)
   Genes: dsl:Dacsa_3563

15. 5-Formyltetrahydrofolate Cyclo-Ligase, EC 6.3.3.2
   ATP + 5-Formyltetrahydrofolate → ADP + Phosphate + 5-10-Methenyltetrahydrofolate  (cytosol)
   Genes: cdc:CD196_3246

Genes: gpa:GPA_07170, pdc:CDIF630_00838, tid:Thein_1161, magq:MGMAQ_1565, dat:HRM2_08780, ttr:Tter_0694, pdc:CDIF630_00836, dsl:Dacsa_3563, cdf:CD630_07180, cdc:CD196_3246

Subsystem: One carbon pool by folate